iCEL1314 (Mouse-GEM): genome-scale metabolic model of an organism that the file does not name

The model has 2230 reactions, 1533 metabolites and 1317 genes. Metabolites by compartment: cytosol 836, mitochondrion 350, extracellular space 347.

Subsystems (reactions, genes):
- Transport: 555, 24
- Exchange with the environment: 346, 1
- Purine metabolism: 69, 86
- Carnitine shuttle: 61, 11
- Pyrimidine metabolism: 54, 44
- Aminoacyl-tRNA biosynthesis: 43, 38
- N-Glycan biosynthesis: 38, 37
- Fatty acid metabolism: 34, 35
- Glycerophospholipid metabolism: 34, 58
- Inositol phosphate metabolism: 31, 36
- Tryptophan metabolism: 31, 24
- Bacterial digestion: 30, 17
- Fatty acid elongation: 30, 21
- Miscellaneous: 30, 49
- Cysteine and methionine metabolism: 29, 44
- Peroxisomal fatty acid beta oxidation: 29, 12
- Primary bile acid biosynthesis: 28, 34
- Glycine, serine and threonine metabolism: 27, 26
- Glycolysis / Gluconeogenesis: 27, 45
- Ubiquinone and other terpenoid-quinone biosynthesis: 25, 15
- Ascaroside biosynthesis: 24, 13
- Arginine and proline metabolism: 23, 33
- Biomass assembly: 23, 52
- Sphingolipid metabolism: 23, 40
- Valine, leucine and isoleucine degradation: 22, 36
- Glycerolipid metabolism: 21, 38
- Ether lipid metabolism: 19, 30
- Nicotinate and nicotinamide metabolism: 19, 26
- Alanine, aspartate and glutamate metabolism: 18, 27
- Mitochondrial fatty acid beta oxidation: 18, 20
- Arachidonic acid metabolism: 17, 25
- Citrate cycle (TCA cycle): 17, 29
- One carbon pool by folate: 17, 8
- Biosynthesis of unsaturated fatty acids: 16, 26
- Fructose and mannose metabolism: 16, 20
- Propanoate metabolism: 16, 16
- Terpenoid backbone biosynthesis: 16, 17
- Tyrosine metabolism: 16, 16
- Pentose phosphate pathway: 15, 13
- Starch and sucrose metabolism: 15, 20
- Pentose and glucuronate interconversions: 13, 79
- Retinol metabolism: 13, 82
- Folate biosynthesis: 12, 8
- Glutathione metabolism: 12, 23
- Amino sugar and nucleotide sugar metabolism: 11, 49
- Galactose metabolism: 11, 9
- Histone modification: 11, 34
- Protein modification by hydroxylation: 10, 4
- Riboflavin metabolism: 10, 25
- Selenocompound metabolism: 10, 12
- Collagen biosynthesis: 9, 20
- Iron metabolism: 9, 8
- Oxidative phosphorylation: 9, 82
- Pyruvate metabolism: 9, 8
- Vitamin B12 metabolism: 9, 6
- Histidine metabolism: 8, 9
- Phenylalanine metabolism: 8, 11
- Sulfur metabolism: 8, 8
- Vitamin B6 metabolism: 8, 3
- Carnitine biosynthesis: 7, 29
- Cyanoamino acid metabolism: 7, 10
- Glyoxylate and dicarboxylate metabolism: 7, 6
- Lysine degradation: 7, 8
- Pantothenate and CoA biosynthesis: 7, 7
- Taurine and hypotaurine metabolism: 7, 8
- Methane metabolism: 6, 12
- Protein modification: 4, 2
- Reactive oxygen species degradation: 4, 10
- Arginine and Proline metabolism: 3, 1
- Ascorbate and aldarate metabolism: 3, 5
- Butanoate metabolism (indirect): 3, 3
- Degradation of alkylacylglycerolipids: 3, 6
- Fatty acid biosynthesis: 3, 3
- Glycosylphosphatidylinositol(GPI)-anchor biosynthesis: 3, 5
- Molybdenum cofactor biosynthesis: 3, 8
- Monomethyl branched chain fatty acid synthesis: 3, 6
- Nitrogen metabolism: 3, 8
- Pentose phosphate pathway (indirect): 3, 5
- Synthesis and degradation of ketone bodies: 3, 3
- Thiamine metabolism: 3, 2
- Artificial conversions: 2, 1
- Butanoate metabolism: 2, 3
- Isoquinoline alkaloid biosynthesis: 2, 7
- Metal detoxification: 2, 2
- Phenylalanine metabolism (indirect): 2, 2
- Porphyrin and chlorophyll metabolism: 2, 71
- Selenocompound metabolism (indirect): 2, 1
- Steroid hormone biosynthesis: 2, 71
- beta-Alanine metabolism: 2, 1
- Demand reactions: 1, 1
- Glycerolipid metabolism (indirect): 1, 20
- Glycolysis / Gluconeogenesis (indirect): 1, 1
- Iron-sulfur cluster biosynthesis: 1, 6
- Maintenance: 1, 1
- Melanin biosynthesis: 1, 1
- Pyrimidine metabolism (indirect): 1, 1
- Tyrosine metabolism (indirect): 1, 1